One subsystem of blankName (saracardoso/Metabolic_Models), a genome-scale metabolic model of Homo sapiens: 29 reactions and 61 genes.

1. MAR02439, EC 1.13.11.45
   linoleate + O2 => 11-HpODE  (cytosol)
   Evidence: PMID 11686005
   KEGG R05718; MetaNetX MNXR103889

2. MAR02440, EC 1.13.11.12, 1.13.11.33
   linoleate + O2 => 13(S)-HPODE  (cytosol)
   Genes: ALOX15 or ALOX15B
   KEGG R03626; MetaNetX MNXR101097 Closed in the default model.

3. MAR02441, EC 1.11.1.9
   13(S)-HPODE + H+ + NADPH => 13(S)-HODE + H2O + NADP+  (cytosol)
   Genes: GPX7 or PRDX6 or GPX8 or GPX4 or GPX2 or GPX6 or GPX3 or GPX5 or GPX1

4. MAR02442
   13(S)-HPODE + H2O <=> 4-hydroperoxy-2-nonenal + nonanoic acid  (cytosol)
   Evidence: PMID 11408659, 11686005
   MetaNetX MNXR103890

5. MAR02453
   4-hydroperoxy-2-nonenal <=> 4-oxo-2-nonenal + H2O  (cytosol)
   Evidence: PMID 11408659, 11686005
   MetaNetX MNXR103656

6. MAR02451
   1-hydroperoxy-8-carboxyoctyl-3,4-epoxynon-(2E)-enyl-ether <=> 4-oxo-2-nonenal + azelaic acid + 3 H+  (cytosol)
   Evidence: PMID 11686005, 11408659
   MetaNetX MNXR103893

7. MAR02452
   1-hydroperoxy-8-carboxyoctyl-3,4-epoxynon-(2E)-enyl-ether <=> 3,4-epoxynonanal + azelaic acid + H+  (cytosol)
   Evidence: PMID 11686005, 11408659
   MetaNetX MNXR103892

8. MAR02454
   3,4-epoxynonanal <=> 4-hydroxy-2-nonenal  (cytosol)
   Evidence: PMID 11686005, 11408659
   MetaNetX MNXR103891

9. MAR02443
   13(S)-HPODE + ferricytochrome C + H+ <=> 13-oxy-radical-octadecadienoate + ferrocytochrome C + H2O  (cytosol)

10. MAR02445
   12,13-epoxylinoleic acid-radical <=> 13-oxy-radical-octadecadienoate  (cytosol)
   Evidence: PMID 11742529

11. MAR02447
   12,13-epoxy-9-alkoxy-(10E)-octadecenoate + ferricytochrome C + H2O <=> 12,13-epoxy-9-hydroperoxy-(10E)-octadecenoate + ferrocytochrome C + H+  (cytosol)

12. MAR02446
   12,13-epoxy-9-hydroperoxy-(10E)-octadecenoate + monodehydroascorbate <=> 12,13-epoxylinoleic acid-radical + ascorbate + O2  (cytosol)
   Evidence: PMID 11742529

13. MAR02455, EC 1.14.14.1
   H+ + linoleate + NADPH + O2 => 9(10)-EpOME + H2O + NADP+  (cytosol)
   Genes: CYP3A43 or CYP2D6 or CYP3A5 or CYP2C18 or CYP2E1 or CYP2J2 or CYP19A1 or CYP1B1 or CYP2C9 or CYP2C8 or CYP1A1 or CYP1A2 or CYP4B1 or CYP2U1 or CYP3A4 or CYP3A7 or CYP2C19 or CYP2S1 or CYP4F11 or CYP4Z1 or CYP4F12 or CYP4X1 or CYP4F8 or CYP2B6 or CYP2F1 or CYP2A13 or CYP2A7 or CYP2A6
   KEGG R07055; MetaNetX MNXR110765 Closed in the default model.

14. MAR02459, EC 3.3.2.9, 3.3.2.10
   9(10)-EpOME + H2O <=> 9,10-hydroxyoctadec-12(Z)-enoate  (cytosol)
   Genes: EPHX2 or EPHX1
   Evidence: PMID 10933884
   KEGG R07122; MetaNetX MNXR103854

15. MAR02463, EC 2.4.1.17
   10-hydroxy-octadec-(12Z)-enoate-9-beta-D-glucuronide + H+ + UDP <=> 9,10-hydroxyoctadec-12(Z)-enoate + UDP-glucuronate  (cytosol)
   Genes: UGT2B10 or UGT2A3 or UGT2B28 or UGT3A1 or UGT2B4 or UGT1A6 or UGT3A2 or UGT2B7 or UGT2A1 or UGT2B15 or UGT2B17 or UGT2B11 or UGT1A5 or UGT1A9 or UGT1A1 or UGT1A8 or UGT1A10 or UGT1A3 or UGT1A7 or UGT1A4
   Evidence: PMID 10933884

16. MAR02467, EC 2.4.1.17
   12,13-hydroxyoctadec-9(z)-enoate + UDP-glucuronate <=> 12-hydroxy-13-O-D-glucuronoside-octadec-(9Z)-enoate + H+ + UDP  (cytosol)
   Genes: UGT2B10 or UGT2A3 or UGT2B28 or UGT3A1 or UGT2B4 or UGT1A6 or UGT3A2 or UGT2B7 or UGT2A1 or UGT2B15 or UGT2B17 or UGT2B11 or UGT1A5 or UGT1A9 or UGT1A1 or UGT1A8 or UGT1A10 or UGT1A3 or UGT1A7 or UGT1A4
   Evidence: PMID 10933884

17. MAR02469, EC 2.4.1.17
   12,13-hydroxyoctadec-9(z)-enoate + UDP-glucuronate <=> 12-O-D-glucuronoside-13-hydroxyoctadec-(9Z)-enoate + H+ + UDP  (cytosol)
   Genes: UGT2B10 or UGT2A3 or UGT2B28 or UGT3A1 or UGT2B4 or UGT1A6 or UGT3A2 or UGT2B7 or UGT2A1 or UGT2B15 or UGT2B17 or UGT2B11 or UGT1A5 or UGT1A9 or UGT1A1 or UGT1A8 or UGT1A10 or UGT1A3 or UGT1A7 or UGT1A4
   Evidence: PMID 10933884

18. MAR02456, EC 1.14.14.1
   H+ + linoleate + NADPH + O2 => 9(10)-EpOME + H2O + NADP+  (endoplasmic reticulum)
   Genes: CYP3A43 or CYP2D6 or CYP3A5 or CYP2C18 or CYP2E1 or CYP2J2 or CYP19A1 or CYP1B1 or CYP2C9 or CYP2C8 or CYP1A1 or CYP1A2 or CYP4B1 or CYP2U1 or CYP3A4 or CYP3A7 or CYP2C19 or CYP2S1 or CYP4F11 or CYP4Z1 or CYP4F12 or CYP4X1 or CYP4F8 or CYP2B6 or CYP2F1 or CYP2A13 or CYP2A7 or CYP2A6
   KEGG R07055; MetaNetX MNXR110765

19. MAR02460, EC 3.3.2.9, 3.3.2.10
   9(10)-EpOME + H2O <=> 9,10-hydroxyoctadec-12(Z)-enoate  (endoplasmic reticulum)
   Genes: EPHX2 or EPHX1
   Evidence: PMID 10933884
   KEGG R07122; MetaNetX MNXR103854

20. MAR02464, EC 2.4.1.17
   9,10-hydroxyoctadec-12(Z)-enoate + UDP-glucuronate => 10-hydroxy-octadec-(12Z)-enoate-9-beta-D-glucuronide + H+ + UDP  (endoplasmic reticulum)
   Genes: UGT2B10 or UGT2A3 or UGT2B28 or UGT3A1 or UGT2B4 or UGT1A6 or UGT3A2 or UGT2B7 or UGT2A1 or UGT2B15 or UGT2B17 or UGT2B11 or UGT1A5 or UGT1A9 or UGT1A1 or UGT1A8 or UGT1A10 or UGT1A3 or UGT1A7 or UGT1A4
   Evidence: PMID 10933884
   MetaNetX MNXR103859

21. MAR02457, EC 1.14.14.1
   H+ + linoleate + NADPH + O2 => 12(13)-EpOME + H2O + NADP+  (cytosol)
   Genes: CYP3A43 or CYP2D6 or CYP3A5 or CYP2C18 or CYP2E1 or CYP2J2 or CYP19A1 or CYP1B1 or CYP2C9 or CYP2C8 or CYP1A1 or CYP1A2 or CYP4B1 or CYP2U1 or CYP3A4 or CYP3A7 or CYP2C19 or CYP2S1 or CYP4F11 or CYP4Z1 or CYP4F12 or CYP4X1 or CYP4F8 or CYP2B6 or CYP2F1 or CYP2A13 or CYP2A7 or CYP2A6
   KEGG R07056; MetaNetX MNXR110766 Closed in the default model.

22. MAR02465, EC 3.3.2.9, 3.3.2.10
   12(13)-EpOME + H2O <=> 12,13-hydroxyoctadec-9(z)-enoate  (cytosol)
   Genes: EPHX2 or EPHX1
   Evidence: PMID 10933884
   MetaNetX MNXR103853

23. MAR02458, EC 1.14.14.1
   H+ + linoleate + NADPH + O2 => 12(13)-EpOME + H2O + NADP+  (endoplasmic reticulum)
   Genes: CYP3A43 or CYP2D6 or CYP3A5 or CYP2C18 or CYP2E1 or CYP2J2 or CYP19A1 or CYP1B1 or CYP2C9 or CYP2C8 or CYP1A1 or CYP1A2 or CYP4B1 or CYP2U1 or CYP3A4 or CYP3A7 or CYP2C19 or CYP2S1 or CYP4F11 or CYP4Z1 or CYP4F12 or CYP4X1 or CYP4F8 or CYP2B6 or CYP2F1 or CYP2A13 or CYP2A7 or CYP2A6
   KEGG R07056; MetaNetX MNXR110766

24. MAR02466, EC 3.3.2.9, 3.3.2.10
   12(13)-EpOME + H2O <=> 12,13-hydroxyoctadec-9(z)-enoate  (endoplasmic reticulum)
   Genes: EPHX2 or EPHX1
   Evidence: PMID 10933884
   MetaNetX MNXR103853

25. MAR02468, EC 2.4.1.17
   12,13-hydroxyoctadec-9(z)-enoate + UDP-glucuronate => 12-hydroxy-13-O-D-glucuronoside-octadec-(9Z)-enoate + H+ + UDP  (endoplasmic reticulum)
   Genes: UGT2B10 or UGT2A3 or UGT2B28 or UGT3A1 or UGT2B4 or UGT1A6 or UGT3A2 or UGT2B7 or UGT2A1 or UGT2B15 or UGT2B17 or UGT2B11 or UGT1A5 or UGT1A9 or UGT1A1 or UGT1A8 or UGT1A10 or UGT1A3 or UGT1A7 or UGT1A4
   Evidence: PMID 10933884
   MetaNetX MNXR103855

26. MAR02470, EC 2.4.1.17
   12,13-hydroxyoctadec-9(z)-enoate + UDP-glucuronate => 12-O-D-glucuronoside-13-hydroxyoctadec-(9Z)-enoate + H+ + UDP  (endoplasmic reticulum)
   Genes: UGT2B10 or UGT2A3 or UGT2B28 or UGT3A1 or UGT2B4 or UGT1A6 or UGT3A2 or UGT2B7 or UGT2A1 or UGT2B15 or UGT2B17 or UGT2B11 or UGT1A5 or UGT1A9 or UGT1A1 or UGT1A8 or UGT1A10 or UGT1A3 or UGT1A7 or UGT1A4
   Evidence: PMID 10933884
   MetaNetX MNXR103858

27. MAR02449
   12,13-epoxy-9-alkoxy-(10E)-octadecenoate + H2O => 9,10-12,13-diepoxy-octadecanoate + hydroxide  (cytosol)
   Evidence: PMID 11686005, 11408659

28. MAR02450
   9,10-12,13-diepoxy-octadecanoate + O2 => 1-hydroperoxy-8-carboxyoctyl-3,4-epoxynon-(2E)-enyl-ether  (cytosol)
   Evidence: PMID 11686005, 11408659

29. RE3410C, EC 4.2.1.17
   9,10-12,13-diepoxy-octadecanoate => 12,13-epoxy-9-alkoxy-(10E)-octadecenoate + H+  (cytosol)
   Evidence: PMID 11408659, 11686005 Closed in the default model.

Genes: ALOX15, ALOX15B, GPX7, PRDX6, GPX8, GPX4, GPX2, GPX6, GPX3, GPX5, GPX1, CYP3A43, CYP2D6, CYP3A5, CYP2C18, CYP2E1, CYP2J2, CYP19A1, CYP1B1, CYP2C9, CYP2C8, CYP1A1, CYP1A2, CYP4B1, CYP2U1, CYP3A4, CYP3A7, CYP2C19, CYP2S1, CYP4F11, CYP4Z1, CYP4F12, CYP4X1, CYP4F8, CYP2B6, CYP2F1, CYP2A13, CYP2A7, CYP2A6, EPHX2, EPHX1, UGT2B10, UGT2A3, UGT2B28, UGT3A1, UGT2B4, UGT1A6, UGT3A2, UGT2B7, UGT2A1, UGT2B15, UGT2B17, UGT2B11, UGT1A5, UGT1A9, UGT1A1, UGT1A8, UGT1A10, UGT1A3, UGT1A7, UGT1A4

Subsystem: Linoleate metabolism